Galactose metabolism in Bacillus sp. JS
Subsystem of Path2Models BMID000000142568, a genome-scale metabolic model of Bacillus sp. JS. It holds 24 reactions and 16 genes.
The model assigns no subsystems; reactions are grouped by the KEGG pathway of their KEGG reaction, so a group may be only a fragment of its pathway. Arrows are two-way because the pipeline did not curate directions.

- alpha-D-glucose 6-phosphate(2-) ⇌ alpha-D-glucose 1-phosphate(2-) in the intracellular. alpha-D-Glucose 1-phosphate 1,6-phosphomutase (EC 5.4.2.10, 5.4.2.2, 5.4.2.5, 5.4.2.6, 5.4.2.8), encoded by MY9_1027. KEGG R00959.
- H(+) + diphosphate(3-) + UDP-D-glucose(2-) ⇌ H(+) + UTP (3-) + alpha-D-glucose 1-phosphate(2-) in the intracellular. UTP:alpha-D-glucose-1-phosphate uridylyltransferase (EC 2.7.7.9), encoded by MY9_1985 or MY9_3090 or MY9_3620. KEGG R00289.
- alpha-D-galactose 1-phosphate(2-) + UDP-D-glucose(2-) ⇌ alpha-D-glucose 1-phosphate(2-) + UDP-alpha-D-galactose in the intracellular. UDP-glucose:alpha-D-galactose-1-phosphate uridylyltransferase (EC 2.7.7.12), encoded by MY9_3913. KEGG R00955.
- UDP-D-glucose(2-) ⇌ UDP-alpha-D-galactose in the intracellular. UDP-glucose 4-epimerase (EC 5.1.3.2), encoded by MY9_4002. KEGG R00291.
- H(+) + diphosphate(3-) + UDP-alpha-D-galactose ⇌ H(+) + UTP (3-) + alpha-D-galactose 1-phosphate(2-) in the intracellular. UTP:alpha-D-galactose-1-phosphate uridylyltransferase (EC 2.7.7.10), encoded by MY9_3913. KEGG R00502.
- H(+) + alpha-D-galactose 1-phosphate(2-) + ADP ⇌ ATP + D-galactopyranose in the intracellular. ATP:D-galactose 1-phosphotransferase (EC 2.7.1.6), encoded by MY9_3914. KEGG R01092.
- raffinose + D-galactopyranose ⇌ stachyose + H2O in the intracellular. R03634 (EC 3.2.1.22), encoded by MY9_0805 or MY9_3031. KEGG R03634, R06152.
- stachyose + H2O ⇌ beta-D-fructofuranose + manninotriose in the intracellular. Stachyose fructohydrolase (EC 3.2.1.26), encoded by MY9_3896. KEGG R03635, R06101.
- melibiose + D-galactopyranose ⇌ manninotriose + H2O in the intracellular. R05549 (EC 3.2.1.22), encoded by MY9_0805 or MY9_3031. KEGG R05549, R06096.
- sucrose + H2O ⇌ beta-D-fructofuranose + D-glucopyranose in the intracellular. sucrose glucohydrolase (EC 3.2.1.10, 3.2.1.20, 3.2.1.26, 3.2.1.48), encoded by MY9_3138 or MY9_0290 or MY9_3499. KEGG R00801, R06087.
- H2O + raffinose ⇌ melibiose + beta-D-fructofuranose in the intracellular. Raffinose fructohydrolase (EC 3.2.1.26), encoded by MY9_3896. KEGG R02410, R06100.
- melibiose + H2O ⇌ D-glucopyranose + D-galactopyranose in the intracellular. melibiose galactohydrolase (EC 3.2.1.20, 3.2.1.22), encoded by MY9_0805 or MY9_3031. KEGG R01101, R06091.
- H2O + raffinose ⇌ sucrose + D-galactopyranose in the intracellular. Raffinose galactohydrolase (EC 3.2.1.22), encoded by MY9_0805 or MY9_3031. KEGG R01103, R06070.
- H2O + 3-beta-D-galactosyl-sn-glycerol ⇌ alditol + D-galactopyranose in the intracellular. Galactosylglycerol galactohydrolase (EC 3.2.1.22), encoded by MY9_0805 or MY9_3031. KEGG R01104.
- H2O + Epimelibiose ⇌ D-mannopyranose + D-galactopyranose in the intracellular. Epimelibiose galactohydrolase (EC 3.2.1.22), encoded by MY9_0805 or MY9_3031. KEGG R01329, R06142.
- H2O + 1-O-β-D-glucopyranosyl-D-mannitol ⇌ D-glucitol + D-galactopyranose in the intracellular. Melibiitol galactohydrolase (EC 3.2.1.22), encoded by MY9_0805 or MY9_3031. KEGG R02926.
- H2O + alpha-D-galactosyl-(1->3)-1D-myo-inositol ⇌ myo-inositol + D-galactopyranose in the intracellular. 3-O-alpha-D-Galactosyl-1D-myo-inositol galactohydrolase (EC 3.2.1.22), encoded by MY9_0805 or MY9_3031. KEGG R01194, R06093.
- H2O + galactan ⇌ galactan + D-galactopyranose in the intracellular. Galactan galactohydrolase (EC 3.2.1.23), encoded by MY9_3458. KEGG R01105, R06202.
- 2 H(+) + D-tagatose 1,6-bisphosphate + UDP ⇌ UTP (3-) + D-tagatofuranose 6-phosphate(2-) in the intracellular. UTP:D-Tagatose 6-phosphate 1-phosphotransferase (EC 2.7.1.11), encoded by MY9_2912. KEGG R03238.
- H(+) + D-tagatose 1,6-bisphosphate + ADP ⇌ ATP + D-tagatofuranose 6-phosphate(2-) in the intracellular. ATP:D-tagatose-6-phosphate 1-phosphotransferase (EC 2.7.1.11, 2.7.1.144, 2.7.1.145, 2.7.1.56), encoded by MY9_2912. KEGG R03236.
- 2 H(+) + D-tagatose 1,6-bisphosphate + CDP ⇌ CTP(3-) + D-tagatofuranose 6-phosphate(2-) in the intracellular. CTP:D-Tagatose 6-phosphate 1-phosphotransferase (EC 2.7.1.11), encoded by MY9_2912. KEGG R03237.
- 2 H(+) + D-tagatose 1,6-bisphosphate + IDP ⇌ ITP(3-) + D-tagatofuranose 6-phosphate(2-) in the intracellular. ITP:D-Tagatose 6-phosphate 1-phosphotransferase (EC 2.7.1.11), encoded by MY9_2912. KEGG R03239.
- H(+) + alpha-D-glucose 6-phosphate(2-) + ADP ⇌ ATP + alpha-D-glucose in the intracellular. ATP:alpha-D-glucose 6-phosphotransferase (EC 2.7.1.1, 2.7.1.2), encoded by MY9_2509. KEGG R01786.
- H2O + alpha-D-glucose 6-phosphate(2-) ⇌ phosphate + alpha-D-glucose in the intracellular. alpha-D-Glucose 6-phosphate phosphohydrolase (EC 3.1.3.9), encoded by MY9_2509. KEGG R01788.